One subsystem of CS_bin_22_pep (JianfengLiu1/Biohydrogen_GEMs_iMeta), a genome-scale metabolic model of an organism or community that the file does not name: 7 reactions and 7 genes.
The model file names no subsystems; reactions are grouped by the subsystem or pathway that their identifiers have in BiGG, VMH, KEGG or MetaCyc, so a group may be only a fragment of its pathway.

1. Formate-tetrahydrofolate ligase, EC 6.3.4.3
   ATP + Formate + 5,6,7,8-Tetrahydrofolate -> 10-Formyltetrahydrofolate + ADP + Phosphate  (cytosol)

2. Methenyltetrahydrofolate cyclohydrolase, EC 1.5.1.15, 3.5.4.9
   H2O + 5,10-Methenyltetrahydrofolate <-> 10-Formyltetrahydrofolate + H+  (cytosol)
   Genes: CS_bin_22_GM000179

3. Glycine Cleavage System, EC 1.4.4.2, 1.8.1.4, 2.1.2.10
   Glycine + Nicotinamide adenine dinucleotide + 5,6,7,8-Tetrahydrofolate -> CO2 + 5,10-Methylenetetrahydrofolate + Nicotinamide adenine dinucleotide - reduced + Ammonium  (cytosol)
   Genes: CS_bin_22_GM000572 and CS_bin_22_GM000654 and CS_bin_22_GM000655 and CS_bin_22_GM000764

4. Methylenetetrahydrofolate dehydrogenase (NADP), EC 1.5.1.5
   5,10-Methylenetetrahydrofolate + Nicotinamide adenine dinucleotide phosphate <-> 5,10-Methenyltetrahydrofolate + Nicotinamide adenine dinucleotide phosphate - reduced  (cytosol)
   Genes: CS_bin_22_GM000179

5. Methylenetetrahydrofolate dehydrogenase  NAD, EC 1.5.1.15
   5,10-Methylenetetrahydrofolate + Nicotinamide adenine dinucleotide -> 5,10-Methenyltetrahydrofolate + Nicotinamide adenine dinucleotide - reduced  (cytosol)
   Genes: CS_bin_22_GM000179

6. 2-amino-4-hydroxy-6-hydroxymethyldihydropteridine diphosphokinase
   2 Amino 4 hydroxy 6 hydroxymethyl 7 8 dihydropteridine + ATP -> 2 Amino 4 hydroxy 6 hydroxymethyl 7 8 dihydropteridine diphosphate + AMP + H+  (cytosol)
   Genes: CS_bin_22_GM000614

7. Dihydropteroate synthase, EC 2.5.1.15
   2 Amino 4 hydroxy 6 hydroxymethyl 7 8 dihydropteridine diphosphate + 4-Aminobenzoate -> Dihydropteroate + Diphosphate  (cytosol)
   Genes: CS_bin_22_GM001003

Genes: CS_bin_22_GM001003, CS_bin_22_GM000572, CS_bin_22_GM000654, CS_bin_22_GM000655, CS_bin_22_GM000764, CS_bin_22_GM000614, CS_bin_22_GM000179

Subsystem: Folate Metabolism